Generated by homology with MetaCyc database (JunGeng/Microbiota-D3): purine deoxyribonucleosides salvage
Organism: Alistipes shahii WAL 8301
3 reactions and 3 genes.

- ATP + dGMP <-> ADP + dGDP in the system. dGMP kinase;deoxyguanylate kinase (EC 2.7.4.13, 2.7.4.12), encoded by gmk. Rhea 12698; KEGG R02090.
- ATP + dGDP -> ADP + dGTP in the system. dGDP kinase (EC 2.7.4.6), encoded by NQ492_RS09425. Rhea 27691; KEGG R01857.
- ATP + 2'-deoxyadenosine -> ADP + dAMP + H+ in the system. 2'-deoxyadenosine kinase;2'-deoxyadenosine kinase (ATP) (EC 2.7.1.74, 2.7.1.76, 2.7.1.145), encoded by NQ492_RS12240. Rhea 23453; KEGG R02089.

Genes: gmk, NQ492_RS09425, NQ492_RS12240